One subsystem of EMBL GEMs Anaerotruncus colihominis DSM 17241, a genome-scale metabolic model of Anaerotruncus colihominis DSM 17241: 13 reactions and 16 genes.
The model file names no subsystems; reactions are grouped by the subsystem or pathway that their identifiers have in BiGG, VMH, KEGG or MetaCyc, so a group may be only a fragment of its pathway.

1. Aspartate kinase, EC 2.7.2.4
   L-Aspartate + ATP <-> 4-Phospho-L-aspartate + ADP  (cytosol)
   Genes: NQ528_RS08850 or NQ528_RS09720

2. L-allo-threonine dehydrogenase, EC 1.1.1.381
   L-Allo-threonine + NADP+ <-> L-2-Amino-3-oxobutanoate + H+ + NADPH  (cytosol)

3. Homoserine dehydrogenase (NADPH), EC 1.1.1.3
   L-Homoserine + NADP+ <-> L-Aspartate 4-semialdehyde + H+ + NADPH  (cytosol)
   Genes: NQ528_RS09730

4. Dihydrodipicolinate synthase
   L-Aspartate 4-semialdehyde + Pyruvate -> 2,3-Dihydrodipicolinate + H+ + 2 H2O  (cytosol)
   Genes: dapA or NQ528_RS06480 or dapA or NQ528_RS07580

5. Dihydrodipicolinate reductase (NADPH), EC 1.3.1.26
   2,3-Dihydrodipicolinate + H+ + NADPH -> NADP+ + 2,3,4,5-Tetrahydrodipicolinate  (cytosol)
   Genes: dapB

6. Tetrahydrodipicolinate succinylase, EC 2.3.1.117
   H2O + Succinyl-CoA + 2,3,4,5-Tetrahydrodipicolinate -> CoA + N-Succinyl-2-L-amino-6-oxoheptanedioate  (cytosol)

7. Succinyldiaminopimelate transaminase, EC 2.6.1.17
   2-Oxoglutarate + N-Succinyl-LL-2,6-diaminoheptanedioate <-> L-Glutamate + N-Succinyl-2-L-amino-6-oxoheptanedioate  (cytosol)
   Genes: NQ528_RS17235 or WP_006876857.1

8. Homoserine kinase, EC 2.7.1.39
   ATP + L-Homoserine -> ADP + H+ + O-Phospho-L-homoserine  (cytosol)
   Genes: thrB

9. Threonine synthase, EC 4.2.3.1
   H2O + O-Phospho-L-homoserine -> Phosphate + L-Threonine  (cytosol)
   Genes: WP_006873203.1

10. Succinyl-diaminopimelate desuccinylase, EC 3.5.1.18
   H2O + N-Succinyl-LL-2,6-diaminoheptanedioate -> LL-2,6-Diaminoheptanedioate + Succinate  (cytosol)
   Genes: NQ528_RS14725 or NQ528_RS06515

11. Diaminopimelate epimerase, EC 5.1.1.7
   LL-2,6-Diaminoheptanedioate <-> Meso-2,6-Diaminoheptanedioate  (cytosol)
   Genes: WP_040342739.1

12. Diaminopimelate decarboxylase, EC 4.1.1.20
   Meso-2,6-Diaminoheptanedioate + H+ -> CO2 + L-Lysine  (cytosol)
   Genes: lysA

13. Lysine decarboxylase, EC 4.1.1.18
   H+ + L-Lysine -> 1,5-Diaminopentane + CO2  (cytosol)
   Genes: NQ528_RS17655

Genes: NQ528_RS08850, NQ528_RS09720, lysA, WP_040342739.1, dapB, dapA, NQ528_RS06480, NQ528_RS07580, NQ528_RS09730, thrB, NQ528_RS17655, NQ528_RS14725, NQ528_RS06515, NQ528_RS17235, WP_006876857.1, WP_006873203.1

Subsystem: Threonine and Lysine Metabolism